Cardiolipin Biosynthesis CL(16:0/18:1(9Z)/14:0/22:6(4Z,7Z,10Z,13Z,16Z,19Z)) (SMP0637056)

Organism: Rattus norvegicus
Category: Metabolite Pathway / Metabolic
Propagated by homology from SMP02061

Description:
Cardiolipin (CL) is an important component of the inner mitochondrial membrane where it constitutes about 20% of the total lipid composition. It is essential for the optimal function of numerous enzymes that are involved in mitochondrial energy metabolism (Wikipedia). Cardiolipin biosynthesis occurs mainly in the mitochondria, but there also exists an alternative synthesis route for CDP-diacylglycerol that takes place in the endoplasmic reticulum. This second route may supplement this pathway. All membrane-localized enzymes are coloured dark green in the image. First, dihydroxyacetone phosphate (or glycerone phosphate) from glycolysis is used by the cytosolic enzyme glycerol-3-phosphate dehydrogenase [NAD(+)] to synthesize sn-glycerol 3-phosphate. Second, the mitochondrial outer membrane enzyme glycerol-3-phosphate acyltransferase esterifies an acyl-group to the sn-1 position of sn-glycerol 3-phosphate to form 1-acyl-sn-glycerol 3-phosphate (lysophosphatidic acid or LPA). Third, the enzyme 1-acyl-sn-glycerol-3-phosphate acyltransferase converts LPA into phosphatidic acid (PA or 1,2-diacyl-sn-glycerol 3-phosphate) by esterifying an acyl-group to the sn-2 position of the glycerol backbone. PA is then transferred to the inner mitochondrial membrane to continue cardiolipin synthesis. Fourth, magnesium-dependent phosphatidate cytidylyltransferase catalyzes the conversion of PA into CDP-diacylglycerol. Fifth, CDP-diacylglycerol--glycerol-3-phosphate 3-phosphatidyltransferase synthesizes phosphatidylglycerophosphate (PGP). Sixth, phosphatidylglycerophosphatase and protein-tyrosine phosphatase dephosphorylates PGP to form phosphatidylglycerol (PG). Last, cardiolipin synthase catalyzes the synthesis of cardiolipin by transferring a phosphatidyl group from a second CDP-diacylglycerol to PG. It requires a divalent metal cation cofactor.

References:
PMID 15057822, PMID 22673903, PMID 15489334, PMID 15632090